L-isoleucine biosynthesis I (from threonine) in an organism or community that the file does not name
Subsystem of bin_001 (David-Lee86/min-com-choc), a genome-scale metabolic model of an organism or community that the file does not name. It holds 7 reactions and 7 genes.

reaction | equation | compartment | EC | gene rule | PMID
RXN-15122 | L-threonine -> (2Z)-2-aminobut-2-enoate + H2O + H+ | cytosol | - | - | -
RXN-15121 | (2Z)-2-aminobut-2-enoate -> 2-iminobutanoate | cytosol | - | - | -
RXN-15123 | 2-iminobutanoate + H2O + H+ -> 2-oxobutanoate + ammonium | cytosol | - | - | -
2-aceto-2-hydroxy-butyrate synthase | H+ + pyruvate + 2-oxobutanoate -> (S)-2-aceto-2-hydroxybutanoate + CO2 | cytosol | - | (bin_001_contig3_69940_70578_-) or (bin_001_contig3_68259_68786_-) or (bin_001_contig3_68786_69943_-) | -
ketol-acid reductoisomerase (2-Acetolactate) | H+ + (S)-2-aceto-2-hydroxybutanoate + NADPH -> (R)-2,3-dihydroxy-3-methylpentanoate + NADP+ | cytosol | - | bin_001_contig3_67240_68259_- | -
2,3-Dihydroxy-3-methylvalerate dehydratase | (R)-2,3-dihydroxy-3-methylpentanoate -> (3S)-3-methyl-2-oxopentanoate + H2O | cytosol | - | bin_001_contig8_173557_175410_- | -
L-Isoleucine:2-oxoglutarate aminotransferase | L-glutamate + (3S)-3-methyl-2-oxopentanoate -> L-isoleucine + 2-oxoglutarate | cytosol | - | (bin_001_contig5_118526_119620_+) or (bin_001_contig5_165055_165849_-) | -